One subsystem of Lactobacillus gasseri ATCC 33323 (idlip/cg-pipeline), a genome-scale metabolic model of Lactobacillus gasseri ATCC 33323 = JCM 1131: 6 reactions and 5 genes.

1. 1-deoxy-D-xylulose 5-phosphate synthase, EC 4.1.3.37
   Glyceraldehyde 3-phosphate + H+ + pyruvate → CO2 + 1-deoxy-D-xylulose 5-phosphate  (cytoplasm)
   Genes: 324831.17.peg.343 or 324831.17.peg.342

2. geranylgeranyltranstransferase, EC 2.5.1.81
   2-trans,6-trans,10-trans-geranylgeranyl diphosphate(3-) + Isopentenyl diphosphate → all-trans-Pentaprenyl diphosphate + Diphosphate  (cytoplasm)
   Genes: 324831.17.peg.744 or 324831.17.peg.345

3. trans-pentaprenyltranstransferase, EC 2.5.1.90
   Isopentenyl diphosphate + all-trans-Pentaprenyl diphosphate → all-trans-Hexaprenyl diphosphate + Diphosphate  (cytoplasm)
   Genes: 324831.17.peg.744 or 324831.17.peg.345

4. trans-hexaprenyltranstransferase, EC 2.5.1.30
   all-trans-Hexaprenyl diphosphate + Isopentenyl diphosphate → all-trans-Heptaprenyl diphosphate + Diphosphate  (cytoplasm)
   Genes: 324831.17.peg.345 or 324831.17.peg.744

5. all-trans-Heptaprenyltransferase, EC 2.5.1.90
   all-trans-Heptaprenyl diphosphate + Isopentenyl diphosphate → all-trans-Octaprenyl diphosphate + Diphosphate  (cytoplasm)
   Genes: 324831.17.peg.744

6. di-trans,poly-cis-Decaprenyl-diphosphate:isopentenyl-diphosphate, EC 2.5.1.31
   7 Isopentenyl diphosphate + trans,trans,cis-Geranylgeranyl diphosphate → 7 Diphosphate + Undecaprenyl diphosphate  (cytoplasm)
   Genes: 324831.17.peg.795

Subsystem: Terpenoid backbone biosynthesis